One subsystem of Gut microbiome atlas model msp_0237, a genome-scale metabolic model of Roseburia sp. CAG:182 (metagenomic species pangenome msp_0237): 3 reactions.
The model file names no subsystems; reactions are grouped by the subsystem or pathway that their identifiers have in BiGG, VMH, KEGG or MetaCyc, so a group may be only a fragment of its pathway.

1. rxn07486, EC 2.7.1.69
   L-Ascorbate + H+ + Protein N-pros-phosphohistidine → Protein histidine + L-Ascorbate 6-phosphate  (cytosol)

2. L-ascorbate 6-phosphate lactonase, EC 3.1.1.-
   H2O + L-Ascorbate 6-phosphate → 3-keto-L-gulonate-6-phosphate  (cytosol)

3. rxn07489, EC 3.1.3.-
   H2O + L-Galactose 1-phosphate → Phosphate + H+ + L-Galactose  (cytosol)

Subsystem: Ascorbate and aldarate metabolism